Pathway: Toluene degradation - Streptomyces sp. 11-1-2
KEGG pathway strq00623
Organism: Streptomyces sp. 11-1-2 (Prokaryotes > Bacteria > Actinomycetota > Streptomyces)
Projected from a reference pathway through KEGG orthologs, so not all of it need apply to this organism.
Only part of this genome's gene assignments is listed here.
Class: Metabolism > Xenobiotics biodegradation and metabolism

Reactions:
- 3-Chloro-2-methyldienelactone => 3-Chloro-2-methylmaleylacetate. 3-Chloro-2-methyldienelactone + H2O <=> 3-Chloro-2-methylmaleylacetate (R09220, EC 3.1.1.45). Catalysed by carboxymethylenebutenolidase: CGL27_03715.
- 2-Chloro-5-methyl-cis-dienelactone => 2-Chloro-5-methylmaleylacetate. 2-Chloro-5-methyl-cis-dienelactone + H2O <=> 2-Chloro-5-methylmaleylacetate (R09222, EC 3.1.1.45). Catalysed by carboxymethylenebutenolidase: CGL27_03715.
